Valine, leucine and isoleucine degradation in Alicycliphilus denitrificans (strain JCM 14587 / BC)
Subsystem of Path2Models BMID000000140473, a genome-scale metabolic model of Alicycliphilus denitrificans (strain JCM 14587 / BC). It holds 35 reactions and 81 genes.
The model assigns no subsystems; reactions are grouped by the KEGG pathway of their KEGG reaction, so a group may be only a fragment of its pathway. Arrows are two-way because the pipeline did not curate directions.

1. succinyl-CoA:acetoacetate CoA-transferase (MNXR3946_i), EC 2.8.3.5
   acetoacetate + succinyl-CoA(5-) <-> acetoacetyl-CoA(4-) + succinate(2-)  (intracellular)
   Genes: Alide_2427 or Alide_2428
   KEGG R00410

2. Acetyl-CoA:acetyl-CoA C-acetyltransferase (MNXR341_i), EC 2.3.1.16, 2.3.1.9
   CoA + acetoacetyl-CoA(4-) <-> 2 acetyl-CoA(4-)  (intracellular)
   Genes: Alide_0140 or Alide_0168 or Alide_1564 or Alide_1599 or Alide_2185 or Alide_2262 or Alide_2635 or Alide_2705 or Alide_2936 or Alide_3281 or Alide_3761 or Alide_3830 or Alide_3913
   KEGG R00238

3. (S)-3-hydroxy-3-methylglutaryl-CoA acetoacetate-lyase (acetyl-CoA-forming) (MNXR2984_i), EC 4.1.3.4
   acetoacetate + acetyl-CoA(4-) <-> (3S)-3-hydroxy-3-methylglutaryl-CoA(5-)  (intracellular)
   Genes: Alide_1325 or Alide_2283 or Alide_2789 or Alide_3795 or MetaCyc_GHGY_3849_MONOMER
   KEGG R01360

4. (S)-3-Hydroxy-3-methylglutaryl-CoA hydro-lyase (trans-3-methylglutaconyl-CoA-forming) (MNXR31881_i), EC 4.2.1.18
   H2O + 3-methylglutaconyl-CoA <-> (3S)-3-hydroxy-3-methylglutaryl-CoA(5-)  (intracellular)
   Genes: Alide_2883 or Alide_3799 or MetaCyc_GHGY_3853_MONOMER
   KEGG R02085

5. acetyl-CoA:propanoyl-CoA 2-C-acetyltransferase (MNXR342_i), EC 2.3.1.16, 2.3.1.9
   CoA + 2-methylacetoacetyl-CoA(4-) <-> acetyl-CoA(4-) + propionyl-CoA(4-)  (intracellular)
   Genes: Alide_0678
   KEGG R00927

6. Propanoyl-CoA:carbon-dioxide ligase (ADP-forming) (MNXR4384_i), EC 6.4.1.3
   H(+) + (S)-methylmalonyl-CoA(5-) + ADP + phosphate <-> ATP + bicarbonate + propionyl-CoA(4-)  (intracellular)
   Genes: Alide_2289 or Alide_2290
   KEGG R01859

7. 3-Methylcrotonoyl-CoA:carbon-dioxide ligase (ADP-forming) (MNXR35990_i), EC 6.4.1.4
   H(+) + ADP + phosphate + 3-methylglutaconyl-CoA <-> ATP + 3-methylbut-2-enoyl-CoA + bicarbonate  (intracellular)
   Genes: Alide_3797 or Alide_3800
   KEGG R04138

8. 3-Hydroxyisopentyl-CoA hydro-lyase (MNXR5605_i), EC 4.2.1.17
   H2O + 3-methylbut-2-enoyl-CoA <-> 3-hydroxyisovaleryl-CoA  (intracellular)
   Genes: Alide_0027 or Alide_2911 or Alide_3652
   KEGG R04137

9. 3-methylbutanoyl-CoA:(acceptor) 2,3-oxidoreductase (MNXR54968_i), EC 1.3.8.4, 1.3.8.7, 1.3.99.10, 1.3.99.3
   H(+) + isovaleryl-CoA + FAD <-> H(+) + FADH2 + 3-methylbut-2-enoyl-CoA  (intracellular)
   Genes: Alide_3833 or Alide_0119 or Alide_0138 or Alide_0162 or Alide_0188 or Alide_0367 or Alide_1776 or Alide_2404 or Alide_2901 or Alide_2930 or Alide_3700
   KEGG R04095

10. (S)-Methylmalonate semialdehyde:NAD+ oxidoreductase (CoA-propanoylating) (MNXR3609_i), EC 1.2.1.27
   CoA + NAD(+) + (S)-methylmalonate semialdehyde <-> NADH(2-) + CO(2) + propionyl-CoA(4-)  (intracellular)
   Genes: Alide_0850 or Alide_2555 or Alide_4364
   KEGG R00935

11. R07603 (MNXR60447_i), EC 1.2.4.4
   2 H(+) + (S)-3-methyl-2-oxovalerate + Thiamine diphosphate <-> CO(2) + 2-Methyl-1-hydroxybutyl-TPP  (intracellular)
   Genes: Alide_0628 or Alide_0629 or Alide_0630 or Alide_0631 or Alide_2228 or Alide_2406 or Alide_2668
   KEGG R07603

12. R07604 (MNXR60448_i), EC 1.2.4.4
   H(+) + [Dihydrolipoyllysine-residue (2-methylpropanoyl)transferase] S-(2-methylbutanoyl)dihydrolipoyllysine + Thiamine diphosphate <-> 2-Methyl-1-hydroxybutyl-TPP + Enzyme N6-(lipoyl)lysine  (intracellular)
   Genes: Alide_0628 or Alide_0629 or Alide_0630 or Alide_0631 or Alide_2228 or Alide_2406 or Alide_2668
   KEGG R07604

13. enzyme N6-(dihydrolipoyl)lysine:NAD+ oxidoreductase (MNXR60456_i), EC 1.8.1.4
   H(+) + NADH(2-) + Enzyme N6-(lipoyl)lysine <-> dihydrolipoylprotein + NAD(+)  (intracellular)
   Genes: Alide_0631 or Alide_2228 or Alide_2406 or Alide_2668 or Alide_2669 or Alide_2670 or Alide_0628 or Alide_0629 or Alide_0630 or Alide_2039 or Alide_2226 or Alide_2227 or Alide_2340 or Alide_2341 or Alide_2407 or Alide_2409 or Alide_2410
   KEGG R07618

14. (S)-2-methylbutanoyl-CoA:enzyme N6-(dihydrolipoyl)lysine S-(2-methylbutanoyl)transferase (MNXR59455_i), EC 2.3.1.168
   dihydrolipoylprotein + 2-methylbutanoyl-CoA <-> CoA + [Dihydrolipoyllysine-residue (2-methylpropanoyl)transferase] S-(2-methylbutanoyl)dihydrolipoyllysine  (intracellular)
   Genes: Alide_0630 or Alide_0628 or Alide_0629 or Alide_0631 or Alide_2228 or Alide_2406 or Alide_2668
   KEGG R03174

15. 2-methylpropanoyl-CoA:enzyme N6-(dihydrolipoyl)lysine S-(2-methylpropanoyl)transferase (MNXR15106_i), EC 2.3.1.168
   dihydrolipoylprotein + isobutyryl-CoA <-> CoA + [Dihydrolipoyllysine-residue (2-methylpropanoyl)transferase] S-(2-methylpropanoyl)dihydrolipoyllysine  (intracellular)
   Genes: Alide_0630
   KEGG R02662

16. R07600 (MNXR60444_i), EC 1.2.4.4
   H(+) + [Dihydrolipoyllysine-residue (2-methylpropanoyl)transferase] S-(2-methylpropanoyl)dihydrolipoyllysine + Thiamine diphosphate <-> 2-Methyl-1-hydroxypropyl-TPP + Enzyme N6-(lipoyl)lysine  (intracellular)
   Genes: Alide_0628 or Alide_0629
   KEGG R07600

17. R07599 (MNXR60443_i), EC 1.2.4.4
   2 H(+) + 3-methyl-2-oxobutanoate + Thiamine diphosphate <-> CO(2) + 2-Methyl-1-hydroxypropyl-TPP  (intracellular)
   Genes: Alide_0628 or Alide_0629
   KEGG R07599

18. R07601 (MNXR60445_i), EC 1.2.4.4
   2 H(+) + 4-methyl-2-oxopentanoate + Thiamine diphosphate <-> CO(2) + 3-Methyl-1-hydroxybutyl-TPP  (intracellular)
   Genes: Alide_0628 or Alide_0629
   KEGG R07601

19. R07602 (MNXR60446_i), EC 1.2.4.4
   H(+) + [Dihydrolipoyllysine-residue (2-methylpropanoyl)transferase] S-(3-methylbutanoyl)dihydrolipoyllysine + Thiamine diphosphate <-> 3-Methyl-1-hydroxybutyl-TPP + Enzyme N6-(lipoyl)lysine  (intracellular)
   Genes: Alide_0628 or Alide_0629
   KEGG R07602

20. 3-methylbutanoyl-CoA:enzyme N6-(dihydrolipoyl)lysine S-(3-methylbutanoyl)transferase (MNXR15557_i), EC 2.3.1.168
   dihydrolipoylprotein + isovaleryl-CoA <-> CoA + [Dihydrolipoyllysine-residue (2-methylpropanoyl)transferase] S-(3-methylbutanoyl)dihydrolipoyllysine  (intracellular)
   Genes: Alide_0630
   KEGG R04097

21. (S)-Methylmalonate semialdehyde:NAD+ oxidoreductase (MNXR15472_i), EC 1.2.1.3
   H2O + NAD(+) + (S)-methylmalonate semialdehyde <-> 2 H(+) + NADH(2-) + methylmalonate(2-)  (intracellular)
   Genes: Alide_1746 or Alide_2573 or Alide_2913 or Alide_3119 or Alide_4113 or Alide_4220
   KEGG R03869

22. 3-Hydroxy-2-methylpropanoate:NAD+ oxidoreductase (MNXR2960_i), EC 1.1.1.31, 1.1.1.35
   3-hydroxy-2-isobutyrate + NAD(+) <-> H(+) + NADH(2-) + (S)-methylmalonate semialdehyde  (intracellular)
   Genes: Alide_2108 or Alide_2559 or MetaCyc_GHGY_276_MONOMER or MetaCyc_GHGY_355_MONOMER or MetaCyc_GHGY_2139_MONOMER or MetaCyc_GHGY_2595_MONOMER
   KEGG R05066

23. L-Alanine:3-oxopropanoate aminotransferase (MNXR6030_i), EC 2.6.1.18
   L-alanine zwitterion + (S)-methylmalonate semialdehyde <-> (S)-3-aminoisobutyric acid zwitterion + pyruvate  (intracellular)
   Genes: Alide_4363
   KEGG R04187

24. L-3-amino-isobutanoate:2-oxoglutarate aminotransferase (MNXR30457_i), EC 2.6.1.22
   2-oxoglutarate + (S)-3-aminoisobutyric acid zwitterion <-> L-glutamate + (S)-methylmalonate semialdehyde  (intracellular)
   Genes: MetaCyc_GHGY_1404_MONOMER
   KEGG R04188

25. L-Valine:2-oxoglutarate aminotransferase (MNXR32586_i), EC 2.6.1.42, 2.6.1.6
   3-methyl-2-oxobutanoate + L-glutamate <-> L-valine zwitterion + 2-oxoglutarate  (intracellular)
   Genes: Alide_0297 or Alide_3273 or MetaCyc_GHGY_297_MONOMER
   KEGG R01214

26. L-Isoleucine:2-oxoglutarate aminotransferase (MNXR31743_i), EC 2.6.1.42, 2.6.1.67
   2-oxoglutarate + L-isoleucine zwitterion <-> (S)-3-methyl-2-oxovalerate + L-glutamate  (intracellular)
   Genes: Alide_0297 or MetaCyc_GHGY_297_MONOMER
   KEGG R02199

27. L-Isoleucine:oxygen oxidoreductase (deaminating) (MNXR5949_i), EC 1.4.3.2
   H2O + L-isoleucine zwitterion + dioxygen <-> NH4(+) + hydrogen peroxide + (S)-3-methyl-2-oxovalerate  (intracellular)
   Genes: Alide_0297
   KEGG R02197

28. L-leucine:NAD+ oxidoreductase (deaminating) (MNXR5732_i), EC 1.4.1.9
   H(+) + NADH(2-) + NH4(+) + 4-methyl-2-oxopentanoate <-> L-leucine zwitterion + H2O + NAD(+)  (intracellular)
   Genes: Alide_0297
   KEGG R01088

29. L-Leucine:2-oxoglutarate aminotransferase (MNXR31792_i), EC 2.6.1.42, 2.6.1.6, 2.6.1.67
   4-methyl-2-oxopentanoate + L-glutamate <-> L-leucine zwitterion + 2-oxoglutarate  (intracellular)
   Genes: Alide_0297 or MetaCyc_GHGY_297_MONOMER
   KEGG R01090

30. L-Valine:NAD+ oxidoreductase(deaminating) (MNXR14818_i), EC 1.4.1.23, 1.4.1.9
   H(+) + NADH(2-) + NH4(+) + 3-methyl-2-oxobutanoate <-> L-valine zwitterion + H2O + NAD(+)  (intracellular)
   Genes: Alide_0297 or Alide_3273
   KEGG R01434

31. (2S,3S)-3-Hydroxy-2-methylbutanoyl-CoA hydro-liase (MNXR1873_i), EC 4.2.1.17
   H2O + 2-methylbut-2-enoyl-CoA <-> (2S,3S)-3-hydroxy-2-methylbutanoyl-CoA(4-)  (intracellular)
   Genes: Alide_0027 or Alide_2911 or Alide_3652
   KEGG R04204

32. (R)-Methylmalonyl-CoA CoA-carbonylmutase (MNXR3604_i), EC 5.4.99.2
   succinyl-CoA(5-) <-> (R)-methylmalonyl-CoA(5-)  (intracellular)
   Genes: Alide_2287
   KEGG R00833

33. (S)-3-Hydroxyisobutyryl-CoA hydro-lyase (MNXR32870_i), EC 4.2.1.17
   H2O + methacrylyl-CoA <-> (S)-3-hydroxyisobutyryl-CoA  (intracellular)
   Genes: Alide_0027 or Alide_2911 or Alide_3652
   KEGG R04224

34. 2-methylpropanoyl-CoA:(acceptor) 2,3-oxidoreductase (MNXR59384_i), EC 1.3.8.1, 1.3.8.7, 1.3.99.-, 1.3.99.12
   AH2 + methacrylyl-CoA <-> isobutyryl-CoA + an oxidized electron acceptor  (intracellular)
   Genes: Alide_0119 or Alide_0138 or Alide_0162 or Alide_0188 or Alide_0367 or Alide_1776 or Alide_2404 or Alide_2901 or Alide_2930 or Alide_3700 or Alide_1568
   KEGG R02661

35. (S)-2-methylbutanoyl-CoA:acceptor 2,3-oxidoreductase (MNXR57763_i), EC 1.3.8.1, 1.3.8.7, 1.3.99.12, 1.3.99.2, 1.3.99.3
   AH2 + 2-methylbut-2-enoyl-CoA <-> 2-methylbutanoyl-CoA + an oxidized electron acceptor  (intracellular)
   Genes: Alide_0119 or Alide_0138 or Alide_0162 or Alide_0188 or Alide_0367 or Alide_1776 or Alide_2404 or Alide_2901 or Alide_2930 or Alide_3700 or Alide_1568
   KEGG R03172